Reactions with no subsystem in Komagataella phaffii GS115 (part 64 of 129)
Subsystem of modelPP_PHO (edkerk/pcSecYeastSpecies), a genome-scale metabolic model of Komagataella phaffii GS115. It holds 18092 reactions and 849 genes.

11241. r_PAS_chr1-4_0198_subunit_degradation
   406 H2O + 406 ATP + PAS_chr1-4_0198_subunit => 406 H+ + 406 Phosphate + 11 L-Glutamine + 26 L-Glutamate + 406 ADP + 7 L-Methionine + 25 L-Serine + 18 L-Alanine + 14 L-Aspartate + 16 Glycine + 15 L-Asparagine + 16 L-Arginine + 2 L-Tryptophan + 12 L-Phenylalanine + 17 L-Lysine + 10 L-Tyrosine + 24 L-Threonine + 3 L-Cysteine + 33 L-Leucine + 4 L-Histidine + 32 L-Valine + 12 L-Proline + 17 L-Isoleucine  (cytoplasm)

11242. PAS_chr1-4_0218 folding into c (PAS_chr1-4_0218_folding_c)
   PAS_chr1-4_0218_peptide => PAS_chr1-4_0218_folding  (cytoplasm)

11243. PAS_chr1-4_0218 Misfolding (PAS_chr1-4_0218_misfold_c)
   PAS_chr1-4_0218_folding => PAS_chr1-4_0218_misfolding  (cytoplasm)

11244. PAS_chr1-4_0218 Misfolding (PAS_chr1-4_0218_degradation_misfolding_c)
   PAS_chr1-4_0218_misfolding => PAS_chr1-4_0218_subunit  (cytoplasm)

11245. r_PAS_chr1-4_0218_subunit_degradation
   468 H2O + 468 ATP + PAS_chr1-4_0218_subunit => 468 H+ + 468 Phosphate + 11 L-Glutamine + 21 L-Glutamate + 468 ADP + 10 L-Methionine + 25 L-Serine + 37 L-Alanine + 26 L-Aspartate + 27 Glycine + 14 L-Asparagine + 16 L-Arginine + 2 L-Tryptophan + 7 L-Phenylalanine + 26 L-Lysine + 9 L-Tyrosine + 20 L-Threonine + 4 L-Cysteine + 34 L-Leucine + 7 L-Histidine + 30 L-Valine + 14 L-Proline + 21 L-Isoleucine  (cytoplasm)

11246. PAS_chr1-4_0222 folding into c (PAS_chr1-4_0222_folding_c)
   PAS_chr1-4_0222_peptide => PAS_chr1-4_0222_folding  (cytoplasm)

11247. PAS_chr1-4_0222 Misfolding (PAS_chr1-4_0222_misfold_c)
   PAS_chr1-4_0222_folding => PAS_chr1-4_0222_misfolding  (cytoplasm)

11248. PAS_chr1-4_0222 Misfolding (PAS_chr1-4_0222_degradation_misfolding_c)
   PAS_chr1-4_0222_misfolding => PAS_chr1-4_0222_subunit  (cytoplasm)

11249. r_PAS_chr1-4_0222_subunit_degradation
   356 H2O + 356 ATP + PAS_chr1-4_0222_subunit => 356 H+ + 356 Phosphate + 17 L-Glutamine + 19 L-Glutamate + 356 ADP + 9 L-Methionine + 13 L-Serine + 18 L-Alanine + 18 L-Aspartate + 16 Glycine + 9 L-Asparagine + 15 L-Arginine + 4 L-Tryptophan + 10 L-Phenylalanine + 22 L-Lysine + 7 L-Tyrosine + 10 L-Threonine + 3 L-Cysteine + 30 L-Leucine + 6 L-Histidine + 20 L-Valine + 13 L-Proline + 16 L-Isoleucine  (cytoplasm)

11250. PAS_chr1-4_0233_Post_translation_PSTA_sec_RAC_complex
   PAS_chr1-4_0233_peptide => PAS_chr1-4_0233_translocate_1  (cytoplasm)

11251. PAS_chr1-4_0233_Post_translation_PSTA_sec_Ssa1_Ydj1_Snl1_complex
   H2O + ATP + PAS_chr1-4_0233_translocate_1 => H+ + Phosphate + ADP + PAS_chr1-4_0233_translocate_2  (cytoplasm)

11252. PAS_chr1-4_0233_Post_translation_PSTA_sec_SEC61SEC63C_complex
   PAS_chr1-4_0233_translocate_2 => PAS_chr1-4_0233_translocate_3  (cytoplasm)

11253. PAS_chr1-4_0234 folding into c (PAS_chr1-4_0234_folding_c)
   PAS_chr1-4_0234_peptide => PAS_chr1-4_0234_folding  (cytoplasm)

11254. PAS_chr1-4_0234 Misfolding (PAS_chr1-4_0234_misfold_c)
   PAS_chr1-4_0234_folding => PAS_chr1-4_0234_misfolding  (cytoplasm)

11255. PAS_chr1-4_0234 Misfolding (PAS_chr1-4_0234_degradation_misfolding_c)
   PAS_chr1-4_0234_misfolding => PAS_chr1-4_0234_subunit  (cytoplasm)

11256. r_PAS_chr1-4_0234_subunit_degradation
   386 H2O + 386 ATP + PAS_chr1-4_0234_subunit => 386 H+ + 386 Phosphate + 11 L-Glutamine + 23 L-Glutamate + 386 ADP + 6 L-Methionine + 19 L-Serine + 19 L-Alanine + 19 L-Aspartate + 22 Glycine + 9 L-Asparagine + 12 L-Arginine + L-Tryptophan + 8 L-Phenylalanine + 23 L-Lysine + 6 L-Tyrosine + 14 L-Threonine + 7 L-Cysteine + 38 L-Leucine + 3 L-Histidine + 24 L-Valine + 15 L-Proline + 19 L-Isoleucine  (cytoplasm)

11257. PAS_chr1-4_0249 folding into c (PAS_chr1-4_0249_folding_c)
   PAS_chr1-4_0249_peptide => PAS_chr1-4_0249_folding  (cytoplasm)

11258. PAS_chr1-4_0249 Misfolding (PAS_chr1-4_0249_misfold_c)
   PAS_chr1-4_0249_folding => PAS_chr1-4_0249_misfolding  (cytoplasm)

11259. PAS_chr1-4_0249 Misfolding (PAS_chr1-4_0249_degradation_misfolding_c)
   PAS_chr1-4_0249_misfolding => PAS_chr1-4_0249_subunit  (cytoplasm)

11260. r_PAS_chr1-4_0249_subunit_degradation
   2879 H2O + 2879 ATP + PAS_chr1-4_0249_subunit => 2879 H+ + 2879 Phosphate + 72 L-Glutamine + 162 L-Glutamate + 2879 ADP + 43 L-Methionine + 167 L-Serine + 159 L-Alanine + 125 L-Aspartate + 136 Glycine + 96 L-Asparagine + 125 L-Arginine + 24 L-Tryptophan + 87 L-Phenylalanine + 131 L-Lysine + 72 L-Tyrosine + 112 L-Threonine + 16 L-Cysteine + 202 L-Leucine + 48 L-Histidine + 164 L-Valine + 110 L-Proline + 165 L-Isoleucine  (cytoplasm)

11261. PAS_chr1-4_0253 folding into c (PAS_chr1-4_0253_folding_c)
   PAS_chr1-4_0253_peptide => PAS_chr1-4_0253_folding  (cytoplasm)

11262. PAS_chr1-4_0253 Misfolding (PAS_chr1-4_0253_misfold_c)
   PAS_chr1-4_0253_folding => PAS_chr1-4_0253_misfolding  (cytoplasm)

11263. PAS_chr1-4_0253 Misfolding (PAS_chr1-4_0253_degradation_misfolding_c)
   PAS_chr1-4_0253_misfolding => PAS_chr1-4_0253_subunit  (cytoplasm)

11264. r_PAS_chr1-4_0253_subunit_degradation
   711 H2O + 711 ATP + PAS_chr1-4_0253_subunit => 711 H+ + 711 Phosphate + 19 L-Glutamine + 34 L-Glutamate + 711 ADP + 7 L-Methionine + 30 L-Serine + 42 L-Alanine + 39 L-Aspartate + 37 Glycine + 20 L-Asparagine + 36 L-Arginine + 4 L-Tryptophan + 20 L-Phenylalanine + 32 L-Lysine + 20 L-Tyrosine + 28 L-Threonine + L-Cysteine + 54 L-Leucine + 15 L-Histidine + 46 L-Valine + 31 L-Proline + 33 L-Isoleucine  (cytoplasm)

11265. PAS_chr1-4_0264 folding into c (PAS_chr1-4_0264_folding_c)
   PAS_chr1-4_0264_peptide => PAS_chr1-4_0264_folding  (cytoplasm)

11266. PAS_chr1-4_0264 Misfolding (PAS_chr1-4_0264_misfold_c)
   PAS_chr1-4_0264_folding => PAS_chr1-4_0264_misfolding  (cytoplasm)

11267. PAS_chr1-4_0264 Misfolding (PAS_chr1-4_0264_degradation_misfolding_c)
   PAS_chr1-4_0264_misfolding => PAS_chr1-4_0264_subunit  (cytoplasm)

11268. r_PAS_chr1-4_0264_subunit_degradation
   734 H2O + 734 ATP + PAS_chr1-4_0264_subunit => 734 H+ + 734 Phosphate + 14 L-Glutamine + 31 L-Glutamate + 734 ADP + 6 L-Methionine + 45 L-Serine + 41 L-Alanine + 36 L-Aspartate + 53 Glycine + 22 L-Asparagine + 19 L-Arginine + 4 L-Tryptophan + 35 L-Phenylalanine + 39 L-Lysine + 18 L-Tyrosine + 36 L-Threonine + 5 L-Cysteine + 49 L-Leucine + 9 L-Histidine + 37 L-Valine + 28 L-Proline + 39 L-Isoleucine  (cytoplasm)

11269. PAS_chr1-4_0274_Post_translation_PSTA_sec_RAC_complex
   PAS_chr1-4_0274_peptide => PAS_chr1-4_0274_translocate_1  (cytoplasm)

11270. PAS_chr1-4_0274_Post_translation_PSTA_sec_Ssa1_Ydj1_Snl1_complex
   H2O + ATP + PAS_chr1-4_0274_translocate_1 => H+ + Phosphate + ADP + PAS_chr1-4_0274_translocate_2  (cytoplasm)

11271. PAS_chr1-4_0274_Post_translation_PSTA_sec_SEC61SEC63C_complex
   PAS_chr1-4_0274_translocate_2 => PAS_chr1-4_0274_translocate_3  (cytoplasm)

11272. PAS_chr1-4_0274_OG_EROG_Pmt2p_Pmt5p_Pmt1p_Pmt6p_Pmt4p_complex ER O-glycosylation (PAS_chr1-4_0274_OG_EROG_sec_Pmt2p_Pmt5p_Pmt1p_Pmt6p_Pmt4p_complex)
   Dolichyl phosphate D-mannose + PAS_chr1-4_0274 => Dolichyl phosphate + PAS_chr1-4_0274_OG_M1  (endoplasmic reticulum)

11273. PAS_chr1-4_0292 folding into c (PAS_chr1-4_0292_folding_c)
   PAS_chr1-4_0292_peptide => PAS_chr1-4_0292_folding  (cytoplasm)

11274. PAS_chr1-4_0292 Misfolding (PAS_chr1-4_0292_misfold_c)
   PAS_chr1-4_0292_folding => PAS_chr1-4_0292_misfolding  (cytoplasm)

11275. PAS_chr1-4_0292 Misfolding (PAS_chr1-4_0292_degradation_misfolding_c)
   PAS_chr1-4_0292_misfolding => PAS_chr1-4_0292_subunit  (cytoplasm)

11276. r_PAS_chr1-4_0292_subunit_degradation
   540 H2O + 540 ATP + PAS_chr1-4_0292_subunit => 540 H+ + 540 Phosphate + 9 L-Glutamine + 25 L-Glutamate + 540 ADP + 6 L-Methionine + 24 L-Serine + 47 L-Alanine + 25 L-Aspartate + 40 Glycine + 21 L-Asparagine + 11 L-Arginine + L-Tryptophan + 21 L-Phenylalanine + 40 L-Lysine + 4 L-Tyrosine + 16 L-Threonine + 43 L-Leucine + 6 L-Histidine + 42 L-Valine + 16 L-Proline + 20 L-Isoleucine  (cytoplasm)

11277. PAS_chr1-4_0293 folding into c (PAS_chr1-4_0293_folding_c)
   PAS_chr1-4_0293_peptide => PAS_chr1-4_0293_folding  (cytoplasm)

11278. PAS_chr1-4_0293 Misfolding (PAS_chr1-4_0293_misfold_c)
   PAS_chr1-4_0293_folding => PAS_chr1-4_0293_misfolding  (cytoplasm)

11279. PAS_chr1-4_0293 Misfolding (PAS_chr1-4_0293_degradation_misfolding_c)
   PAS_chr1-4_0293_misfolding => PAS_chr1-4_0293_subunit  (cytoplasm)

11280. r_PAS_chr1-4_0293_subunit_degradation
   461 H2O + 461 ATP + PAS_chr1-4_0293_subunit => 461 H+ + 461 Phosphate + 15 L-Glutamine + 30 L-Glutamate + 461 ADP + 6 L-Methionine + 29 L-Serine + 13 L-Alanine + 35 L-Aspartate + 19 Glycine + 18 L-Asparagine + 14 L-Arginine + 4 L-Tryptophan + 15 L-Phenylalanine + 25 L-Lysine + 9 L-Tyrosine + 12 L-Threonine + 3 L-Cysteine + 46 L-Leucine + 11 L-Histidine + 21 L-Valine + 13 L-Proline + 18 L-Isoleucine  (cytoplasm)

11281. PAS_chr1-4_0295 folding into c (PAS_chr1-4_0295_folding_c)
   PAS_chr1-4_0295_peptide => PAS_chr1-4_0295_folding  (cytoplasm)

11282. PAS_chr1-4_0295 Misfolding (PAS_chr1-4_0295_misfold_c)
   PAS_chr1-4_0295_folding => PAS_chr1-4_0295_misfolding  (cytoplasm)

11283. PAS_chr1-4_0295 Misfolding (PAS_chr1-4_0295_degradation_misfolding_c)
   PAS_chr1-4_0295_misfolding => PAS_chr1-4_0295_subunit  (cytoplasm)

11284. r_PAS_chr1-4_0295_subunit_degradation
   2442 H2O + 2442 ATP + PAS_chr1-4_0295_subunit => 2442 H+ + 2442 Phosphate + 78 L-Glutamine + 154 L-Glutamate + 2442 ADP + 33 L-Methionine + 149 L-Serine + 168 L-Alanine + 97 L-Aspartate + 145 Glycine + 75 L-Asparagine + 72 L-Arginine + 21 L-Tryptophan + 65 L-Phenylalanine + 132 L-Lysine + 64 L-Tyrosine + 104 L-Threonine + 15 L-Cysteine + 157 L-Leucine + 27 L-Histidine + 131 L-Valine + 81 L-Proline + 112 L-Isoleucine  (cytoplasm)

11285. PAS_chr1-4_0303 folding into c (PAS_chr1-4_0303_folding_c)
   PAS_chr1-4_0303_peptide => PAS_chr1-4_0303_folding  (cytoplasm)

11286. PAS_chr1-4_0303 Misfolding (PAS_chr1-4_0303_misfold_c)
   PAS_chr1-4_0303_folding => PAS_chr1-4_0303_misfolding  (cytoplasm)

11287. PAS_chr1-4_0303 Misfolding (PAS_chr1-4_0303_degradation_misfolding_c)
   PAS_chr1-4_0303_misfolding => PAS_chr1-4_0303_subunit  (cytoplasm)

11288. r_PAS_chr1-4_0303_subunit_degradation
   447 H2O + 447 ATP + PAS_chr1-4_0303_subunit => 447 H+ + 447 Phosphate + 16 L-Glutamine + 30 L-Glutamate + 447 ADP + 10 L-Methionine + 26 L-Serine + 17 L-Alanine + 21 L-Aspartate + 26 Glycine + 10 L-Asparagine + 19 L-Arginine + L-Tryptophan + 9 L-Phenylalanine + 22 L-Lysine + 7 L-Tyrosine + 18 L-Threonine + 8 L-Cysteine + 45 L-Leucine + 7 L-Histidine + 22 L-Valine + 9 L-Proline + 22 L-Isoleucine  (cytoplasm)

11289. PAS_chr1-4_0314 folding into c (PAS_chr1-4_0314_folding_c)
   PAS_chr1-4_0314_peptide => PAS_chr1-4_0314_folding  (cytoplasm)

11290. PAS_chr1-4_0314 Misfolding (PAS_chr1-4_0314_misfold_c)
   PAS_chr1-4_0314_folding => PAS_chr1-4_0314_misfolding  (cytoplasm)

11291. PAS_chr1-4_0314 Misfolding (PAS_chr1-4_0314_degradation_misfolding_c)
   PAS_chr1-4_0314_misfolding => PAS_chr1-4_0314_subunit  (cytoplasm)

11292. r_PAS_chr1-4_0314_subunit_degradation
   460 H2O + 460 ATP + PAS_chr1-4_0314_subunit => 460 H+ + 460 Phosphate + 16 L-Glutamine + 28 L-Glutamate + 460 ADP + 9 L-Methionine + 14 L-Serine + 25 L-Alanine + 28 L-Aspartate + 19 Glycine + 13 L-Asparagine + 11 L-Arginine + 5 L-Tryptophan + 21 L-Phenylalanine + 35 L-Lysine + 20 L-Tyrosine + 12 L-Threonine + 5 L-Cysteine + 34 L-Leucine + 5 L-Histidine + 20 L-Valine + 10 L-Proline + 25 L-Isoleucine  (cytoplasm)

11293. PAS_chr1-4_0325_Post_translation_PSTA_sec_RAC_complex
   PAS_chr1-4_0325_peptide => PAS_chr1-4_0325_translocate_1  (cytoplasm)

11294. PAS_chr1-4_0325_Post_translation_PSTA_sec_Ssa1_Ydj1_Snl1_complex
   H2O + ATP + PAS_chr1-4_0325_translocate_1 => H+ + Phosphate + ADP + PAS_chr1-4_0325_translocate_2  (cytoplasm)

11295. PAS_chr1-4_0325_Post_translation_PSTA_sec_SEC61SEC63C_complex
   PAS_chr1-4_0325_translocate_2 => PAS_chr1-4_0325_translocate_3  (cytoplasm)

11296. PAS_chr1-4_0329 folding into c (PAS_chr1-4_0329_folding_c)
   PAS_chr1-4_0329_peptide => PAS_chr1-4_0329_folding  (cytoplasm)

11297. PAS_chr1-4_0329 Misfolding (PAS_chr1-4_0329_misfold_c)
   PAS_chr1-4_0329_folding => PAS_chr1-4_0329_misfolding  (cytoplasm)

11298. PAS_chr1-4_0329 Misfolding (PAS_chr1-4_0329_degradation_misfolding_c)
   PAS_chr1-4_0329_misfolding => PAS_chr1-4_0329_subunit  (cytoplasm)

11299. r_PAS_chr1-4_0329_subunit_degradation
   184 H2O + 184 ATP + PAS_chr1-4_0329_subunit => 184 H+ + 184 Phosphate + 4 L-Glutamine + 5 L-Glutamate + 184 ADP + 2 L-Methionine + 6 L-Serine + 6 L-Alanine + 12 L-Aspartate + 8 Glycine + 6 L-Asparagine + 5 L-Arginine + 2 L-Tryptophan + 9 L-Phenylalanine + 11 L-Lysine + 6 L-Tyrosine + 12 L-Threonine + 2 L-Cysteine + 9 L-Leucine + 5 L-Histidine + 9 L-Valine + 11 L-Proline + 13 L-Isoleucine  (cytoplasm)

11300. PAS_chr1-4_0338 folding into c (PAS_chr1-4_0338_folding_c)
   PAS_chr1-4_0338_peptide => PAS_chr1-4_0338_folding  (cytoplasm)

11301. PAS_chr1-4_0338 Misfolding (PAS_chr1-4_0338_misfold_c)
   PAS_chr1-4_0338_folding => PAS_chr1-4_0338_misfolding  (cytoplasm)

11302. PAS_chr1-4_0338 Misfolding (PAS_chr1-4_0338_degradation_misfolding_c)
   PAS_chr1-4_0338_misfolding => PAS_chr1-4_0338_subunit  (cytoplasm)

11303. r_PAS_chr1-4_0338_subunit_degradation
   713 H2O + 713 ATP + PAS_chr1-4_0338_subunit => 713 H+ + 713 Phosphate + 30 L-Glutamine + 38 L-Glutamate + 713 ADP + 11 L-Methionine + 36 L-Serine + 57 L-Alanine + 39 L-Aspartate + 35 Glycine + 13 L-Asparagine + 20 L-Arginine + 11 L-Tryptophan + 20 L-Phenylalanine + 47 L-Lysine + 22 L-Tyrosine + 32 L-Threonine + 3 L-Cysteine + 43 L-Leucine + 14 L-Histidine + 26 L-Valine + 21 L-Proline + 32 L-Isoleucine  (cytoplasm)

11304. PAS_chr1-4_0367_Post_translation_PSTA_sec_RAC_complex
   PAS_chr1-4_0367_peptide => PAS_chr1-4_0367_translocate_1  (cytoplasm)

11305. PAS_chr1-4_0367_Post_translation_PSTA_sec_Ssa1_Ydj1_Snl1_complex
   H2O + ATP + PAS_chr1-4_0367_translocate_1 => H+ + Phosphate + ADP + PAS_chr1-4_0367_translocate_2  (cytoplasm)

11306. PAS_chr1-4_0367_Post_translation_PSTA_sec_SEC61SEC63C_complex
   PAS_chr1-4_0367_translocate_2 => PAS_chr1-4_0367_translocate_3  (cytoplasm)

11307. PAS_chr1-4_0380 folding into c (PAS_chr1-4_0380_folding_c)
   PAS_chr1-4_0380_peptide => PAS_chr1-4_0380_folding  (cytoplasm)

11308. PAS_chr1-4_0380 Misfolding (PAS_chr1-4_0380_misfold_c)
   PAS_chr1-4_0380_folding => PAS_chr1-4_0380_misfolding  (cytoplasm)

11309. PAS_chr1-4_0380 Misfolding (PAS_chr1-4_0380_degradation_misfolding_c)
   PAS_chr1-4_0380_misfolding => PAS_chr1-4_0380_subunit  (cytoplasm)

11310. r_PAS_chr1-4_0380_subunit_degradation
   1319 H2O + 1319 ATP + PAS_chr1-4_0380_subunit => 1319 H+ + 1319 Phosphate + 60 L-Glutamine + 63 L-Glutamate + 1319 ADP + 25 L-Methionine + 107 L-Serine + 59 L-Alanine + 53 L-Aspartate + 42 Glycine + 69 L-Asparagine + 47 L-Arginine + 5 L-Tryptophan + 41 L-Phenylalanine + 64 L-Lysine + 32 L-Tyrosine + 47 L-Threonine + 11 L-Cysteine + 115 L-Leucine + 29 L-Histidine + 56 L-Valine + 34 L-Proline + 57 L-Isoleucine  (cytoplasm)

11311. PAS_chr1-4_0381_Post_translation_PSTA_sec_RAC_complex
   PAS_chr1-4_0381_peptide => PAS_chr1-4_0381_translocate_1  (cytoplasm)

11312. PAS_chr1-4_0381_Post_translation_PSTA_sec_Ssa1_Ydj1_Snl1_complex
   H2O + ATP + PAS_chr1-4_0381_translocate_1 => H+ + Phosphate + ADP + PAS_chr1-4_0381_translocate_2  (cytoplasm)

11313. PAS_chr1-4_0381_Post_translation_PSTA_sec_SEC61SEC63C_complex
   PAS_chr1-4_0381_translocate_2 => PAS_chr1-4_0381_translocate_3  (cytoplasm)

11314. PAS_chr1-4_0381_OG_EROG_Pmt2p_Pmt5p_Pmt1p_Pmt6p_Pmt4p_complex ER O-glycosylation (PAS_chr1-4_0381_OG_EROG_sec_Pmt2p_Pmt5p_Pmt1p_Pmt6p_Pmt4p_complex)
   Dolichyl phosphate D-mannose + PAS_chr1-4_0381 => Dolichyl phosphate + PAS_chr1-4_0381_OG_M1  (endoplasmic reticulum)

11315. PAS_chr1-4_0390 folding into c (PAS_chr1-4_0390_folding_c)
   PAS_chr1-4_0390_peptide => PAS_chr1-4_0390_folding  (cytoplasm)

11316. PAS_chr1-4_0390 Misfolding (PAS_chr1-4_0390_misfold_c)
   PAS_chr1-4_0390_folding => PAS_chr1-4_0390_misfolding  (cytoplasm)

11317. PAS_chr1-4_0390 Misfolding (PAS_chr1-4_0390_degradation_misfolding_c)
   PAS_chr1-4_0390_misfolding => PAS_chr1-4_0390_subunit  (cytoplasm)

11318. r_PAS_chr1-4_0390_subunit_degradation
   743 H2O + 743 ATP + PAS_chr1-4_0390_subunit => 743 H+ + 743 Phosphate + 19 L-Glutamine + 44 L-Glutamate + 743 ADP + 10 L-Methionine + 47 L-Serine + 22 L-Alanine + 32 L-Aspartate + 30 Glycine + 29 L-Asparagine + 27 L-Arginine + 9 L-Tryptophan + 18 L-Phenylalanine + 47 L-Lysine + 29 L-Tyrosine + 42 L-Threonine + 6 L-Cysteine + 56 L-Leucine + 16 L-Histidine + 36 L-Valine + 19 L-Proline + 35 L-Isoleucine  (cytoplasm)

11319. PAS_chr1-4_0392 folding into c (PAS_chr1-4_0392_folding_c)
   PAS_chr1-4_0392_peptide => PAS_chr1-4_0392_folding  (cytoplasm)

11320. PAS_chr1-4_0392 Misfolding (PAS_chr1-4_0392_misfold_c)
   PAS_chr1-4_0392_folding => PAS_chr1-4_0392_misfolding  (cytoplasm)

11321. PAS_chr1-4_0392 Misfolding (PAS_chr1-4_0392_degradation_misfolding_c)
   PAS_chr1-4_0392_misfolding => PAS_chr1-4_0392_subunit  (cytoplasm)

11322. r_PAS_chr1-4_0392_subunit_degradation
   292 H2O + 292 ATP + PAS_chr1-4_0392_subunit => 292 H+ + 292 Phosphate + 15 L-Glutamine + 15 L-Glutamate + 292 ADP + 4 L-Methionine + 19 L-Serine + 13 L-Alanine + 11 L-Aspartate + 17 Glycine + 3 L-Asparagine + 10 L-Arginine + 3 L-Tryptophan + 11 L-Phenylalanine + 10 L-Lysine + L-Tyrosine + 13 L-Threonine + 3 L-Cysteine + 27 L-Leucine + 4 L-Histidine + 16 L-Valine + 11 L-Proline + 20 L-Isoleucine  (cytoplasm)

11323. PAS_chr1-4_0393 folding into c (PAS_chr1-4_0393_folding_c)
   PAS_chr1-4_0393_peptide => PAS_chr1-4_0393_folding  (cytoplasm)

11324. PAS_chr1-4_0393 Misfolding (PAS_chr1-4_0393_misfold_c)
   PAS_chr1-4_0393_folding => PAS_chr1-4_0393_misfolding  (cytoplasm)

11325. PAS_chr1-4_0393 Misfolding (PAS_chr1-4_0393_degradation_misfolding_c)
   PAS_chr1-4_0393_misfolding => PAS_chr1-4_0393_subunit  (cytoplasm)

11326. r_PAS_chr1-4_0393_subunit_degradation
   384 H2O + 384 ATP + PAS_chr1-4_0393_subunit => 384 H+ + 384 Phosphate + 7 L-Glutamine + 25 L-Glutamate + 384 ADP + 11 L-Methionine + 15 L-Serine + 33 L-Alanine + 17 L-Aspartate + 25 Glycine + 7 L-Asparagine + 11 L-Arginine + L-Tryptophan + 12 L-Phenylalanine + 24 L-Lysine + 5 L-Tyrosine + 11 L-Threonine + 7 L-Cysteine + 24 L-Leucine + 5 L-Histidine + 27 L-Valine + 10 L-Proline + 20 L-Isoleucine  (cytoplasm)

11327. PAS_chr1-4_0394_Post_translation_PSTA_sec_RAC_complex
   PAS_chr1-4_0394_peptide => PAS_chr1-4_0394_translocate_1  (cytoplasm)

11328. PAS_chr1-4_0394_Post_translation_PSTA_sec_Ssa1_Ydj1_Snl1_complex
   H2O + ATP + PAS_chr1-4_0394_translocate_1 => H+ + Phosphate + ADP + PAS_chr1-4_0394_translocate_2  (cytoplasm)

11329. PAS_chr1-4_0394_Post_translation_PSTA_sec_SEC61SEC63C_complex
   PAS_chr1-4_0394_translocate_2 => PAS_chr1-4_0394_translocate_3  (cytoplasm)

11330. PAS_chr1-4_0394_OG_EROG_Pmt2p_Pmt5p_Pmt1p_Pmt6p_Pmt4p_complex ER O-glycosylation (PAS_chr1-4_0394_OG_EROG_sec_Pmt2p_Pmt5p_Pmt1p_Pmt6p_Pmt4p_complex)
   2 Dolichyl phosphate D-mannose + PAS_chr1-4_0394 => 2 Dolichyl phosphate + PAS_chr1-4_0394_OG_M1  (endoplasmic reticulum)

11331. PAS_chr1-4_0417_Post_translation_PSTA_sec_RAC_complex
   PAS_chr1-4_0417_peptide => PAS_chr1-4_0417_translocate_1  (cytoplasm)

11332. PAS_chr1-4_0417_Post_translation_PSTA_sec_Ssa1_Ydj1_Snl1_complex
   H2O + ATP + PAS_chr1-4_0417_translocate_1 => H+ + Phosphate + ADP + PAS_chr1-4_0417_translocate_2  (cytoplasm)

11333. PAS_chr1-4_0417_Post_translation_PSTA_sec_SEC61SEC63C_complex
   PAS_chr1-4_0417_translocate_2 => PAS_chr1-4_0417_translocate_3  (cytoplasm)

11334. PAS_chr1-4_0426_Post_translation_PSTA_sec_RAC_complex
   PAS_chr1-4_0426_peptide => PAS_chr1-4_0426_translocate_1  (cytoplasm)

11335. PAS_chr1-4_0426_Post_translation_PSTA_sec_Ssa1_Ydj1_Snl1_complex
   H2O + ATP + PAS_chr1-4_0426_translocate_1 => H+ + Phosphate + ADP + PAS_chr1-4_0426_translocate_2  (cytoplasm)

11336. PAS_chr1-4_0426_Post_translation_PSTA_sec_SEC61SEC63C_complex
   PAS_chr1-4_0426_translocate_2 => PAS_chr1-4_0426_translocate_3  (cytoplasm)

11337. PAS_chr1-4_0429 folding into c (PAS_chr1-4_0429_folding_c)
   PAS_chr1-4_0429_peptide => PAS_chr1-4_0429_folding  (cytoplasm)

11338. PAS_chr1-4_0429 Misfolding (PAS_chr1-4_0429_misfold_c)
   PAS_chr1-4_0429_folding => PAS_chr1-4_0429_misfolding  (cytoplasm)

11339. PAS_chr1-4_0429 Misfolding (PAS_chr1-4_0429_degradation_misfolding_c)
   PAS_chr1-4_0429_misfolding => PAS_chr1-4_0429_subunit  (cytoplasm)

11340. r_PAS_chr1-4_0429_subunit_degradation
   366 H2O + 366 ATP + PAS_chr1-4_0429_subunit => 366 H+ + 366 Phosphate + 11 L-Glutamine + 24 L-Glutamate + 366 ADP + 8 L-Methionine + 18 L-Serine + 15 L-Alanine + 20 L-Aspartate + 11 Glycine + 18 L-Asparagine + 7 L-Arginine + 6 L-Tryptophan + 13 L-Phenylalanine + 25 L-Lysine + 7 L-Tyrosine + 18 L-Threonine + 6 L-Cysteine + 29 L-Leucine + 8 L-Histidine + 12 L-Valine + 11 L-Proline + 16 L-Isoleucine  (cytoplasm)

11341. PAS_chr1-4_0441_Post_translation_PSTA_sec_RAC_complex
   PAS_chr1-4_0441_peptide => PAS_chr1-4_0441_translocate_1  (cytoplasm)

11342. PAS_chr1-4_0441_Post_translation_PSTA_sec_Ssa1_Ydj1_Snl1_complex
   H2O + ATP + PAS_chr1-4_0441_translocate_1 => H+ + Phosphate + ADP + PAS_chr1-4_0441_translocate_2  (cytoplasm)

11343. PAS_chr1-4_0441_Post_translation_PSTA_sec_SEC61SEC63C_complex
   PAS_chr1-4_0441_translocate_2 => PAS_chr1-4_0441_translocate_3  (cytoplasm)

11344. PAS_chr1-4_0447 folding into c (PAS_chr1-4_0447_folding_c)
   PAS_chr1-4_0447_peptide => PAS_chr1-4_0447_folding  (cytoplasm)

11345. PAS_chr1-4_0447 Misfolding (PAS_chr1-4_0447_misfold_c)
   PAS_chr1-4_0447_folding => PAS_chr1-4_0447_misfolding  (cytoplasm)

11346. PAS_chr1-4_0447 Misfolding (PAS_chr1-4_0447_degradation_misfolding_c)
   PAS_chr1-4_0447_misfolding => PAS_chr1-4_0447_subunit  (cytoplasm)

11347. r_PAS_chr1-4_0447_subunit_degradation
   616 H2O + 616 ATP + PAS_chr1-4_0447_subunit => 616 H+ + 616 Phosphate + 19 L-Glutamine + 28 L-Glutamate + 616 ADP + 10 L-Methionine + 55 L-Serine + 25 L-Alanine + 18 L-Aspartate + 31 Glycine + 23 L-Asparagine + 20 L-Arginine + 5 L-Tryptophan + 20 L-Phenylalanine + 22 L-Lysine + 14 L-Tyrosine + 25 L-Threonine + 11 L-Cysteine + 48 L-Leucine + 10 L-Histidine + 37 L-Valine + 19 L-Proline + 35 L-Isoleucine  (cytoplasm)

11348. PAS_chr1-4_0448_Post_translation_PSTA_sec_RAC_complex
   PAS_chr1-4_0448_peptide => PAS_chr1-4_0448_translocate_1  (cytoplasm)

11349. PAS_chr1-4_0448_Post_translation_PSTA_sec_Ssa1_Ydj1_Snl1_complex
   H2O + ATP + PAS_chr1-4_0448_translocate_1 => H+ + Phosphate + ADP + PAS_chr1-4_0448_translocate_2  (cytoplasm)

11350. PAS_chr1-4_0448_Post_translation_PSTA_sec_SEC61SEC63C_complex
   PAS_chr1-4_0448_translocate_2 => PAS_chr1-4_0448_translocate_3  (cytoplasm)

11351. PAS_chr1-4_0450 folding into c (PAS_chr1-4_0450_folding_c)
   PAS_chr1-4_0450_peptide => PAS_chr1-4_0450_folding  (cytoplasm)

11352. PAS_chr1-4_0450 Misfolding (PAS_chr1-4_0450_misfold_c)
   PAS_chr1-4_0450_folding => PAS_chr1-4_0450_misfolding  (cytoplasm)

11353. PAS_chr1-4_0450 Misfolding (PAS_chr1-4_0450_degradation_misfolding_c)
   PAS_chr1-4_0450_misfolding => PAS_chr1-4_0450_subunit  (cytoplasm)

11354. r_PAS_chr1-4_0450_subunit_degradation
   395 H2O + 395 ATP + PAS_chr1-4_0450_subunit => 395 H+ + 395 Phosphate + 9 L-Glutamine + 27 L-Glutamate + 395 ADP + 4 L-Methionine + 19 L-Serine + 26 L-Alanine + 19 L-Aspartate + 17 Glycine + 16 L-Asparagine + 7 L-Arginine + 5 L-Tryptophan + 11 L-Phenylalanine + 31 L-Lysine + 11 L-Tyrosine + 14 L-Threonine + L-Cysteine + 28 L-Leucine + 4 L-Histidine + 22 L-Valine + 9 L-Proline + 25 L-Isoleucine  (cytoplasm)

11355. PAS_chr1-4_0463 folding into c (PAS_chr1-4_0463_folding_c)
   PAS_chr1-4_0463_peptide => PAS_chr1-4_0463_folding  (cytoplasm)

11356. PAS_chr1-4_0463 Misfolding (PAS_chr1-4_0463_misfold_c)
   PAS_chr1-4_0463_folding => PAS_chr1-4_0463_misfolding  (cytoplasm)

11357. PAS_chr1-4_0463 Misfolding (PAS_chr1-4_0463_degradation_misfolding_c)
   PAS_chr1-4_0463_misfolding => PAS_chr1-4_0463_subunit  (cytoplasm)

11358. r_PAS_chr1-4_0463_subunit_degradation
   598 H2O + 598 ATP + PAS_chr1-4_0463_subunit => 598 H+ + 598 Phosphate + 24 L-Glutamine + 50 L-Glutamate + 598 ADP + 6 L-Methionine + 24 L-Serine + 28 L-Alanine + 24 L-Aspartate + 27 Glycine + 23 L-Asparagine + 21 L-Arginine + 6 L-Tryptophan + 20 L-Phenylalanine + 45 L-Lysine + 18 L-Tyrosine + 14 L-Threonine + 9 L-Cysteine + 39 L-Leucine + 8 L-Histidine + 30 L-Valine + 19 L-Proline + 26 L-Isoleucine  (cytoplasm)

11359. PAS_chr1-4_0470_Post_translation_PSTA_sec_RAC_complex
   PAS_chr1-4_0470_peptide => PAS_chr1-4_0470_translocate_1  (cytoplasm)

11360. PAS_chr1-4_0470_Post_translation_PSTA_sec_Ssa1_Ydj1_Snl1_complex
   H2O + ATP + PAS_chr1-4_0470_translocate_1 => H+ + Phosphate + ADP + PAS_chr1-4_0470_translocate_2  (cytoplasm)

11361. PAS_chr1-4_0470_Post_translation_PSTA_sec_SEC61SEC63C_complex
   PAS_chr1-4_0470_translocate_2 => PAS_chr1-4_0470_translocate_3  (cytoplasm)

11362. PAS_chr1-4_0475_Post_translation_PSTA_sec_RAC_complex
   PAS_chr1-4_0475_peptide => PAS_chr1-4_0475_translocate_1  (cytoplasm)

11363. PAS_chr1-4_0475_Post_translation_PSTA_sec_Ssa1_Ydj1_Snl1_complex
   H2O + ATP + PAS_chr1-4_0475_translocate_1 => H+ + Phosphate + ADP + PAS_chr1-4_0475_translocate_2  (cytoplasm)

11364. PAS_chr1-4_0475_Post_translation_PSTA_sec_SEC61SEC63C_complex
   PAS_chr1-4_0475_translocate_2 => PAS_chr1-4_0475_translocate_3  (cytoplasm)

11365. PAS_chr1-4_0479_Post_translation_PSTA_sec_RAC_complex
   PAS_chr1-4_0479_peptide => PAS_chr1-4_0479_translocate_1  (cytoplasm)

11366. PAS_chr1-4_0479_Post_translation_PSTA_sec_Ssa1_Ydj1_Snl1_complex
   H2O + ATP + PAS_chr1-4_0479_translocate_1 => H+ + Phosphate + ADP + PAS_chr1-4_0479_translocate_2  (cytoplasm)

11367. PAS_chr1-4_0479_Post_translation_PSTA_sec_SEC61SEC63C_complex
   PAS_chr1-4_0479_translocate_2 => PAS_chr1-4_0479_translocate_3  (cytoplasm)

11368. PAS_chr1-4_0489 folding into c (PAS_chr1-4_0489_folding_c)
   PAS_chr1-4_0489_peptide => PAS_chr1-4_0489_folding  (cytoplasm)

11369. PAS_chr1-4_0489 Misfolding (PAS_chr1-4_0489_misfold_c)
   PAS_chr1-4_0489_folding => PAS_chr1-4_0489_misfolding  (cytoplasm)

11370. PAS_chr1-4_0489 Misfolding (PAS_chr1-4_0489_degradation_misfolding_c)
   PAS_chr1-4_0489_misfolding => PAS_chr1-4_0489_subunit  (cytoplasm)

11371. r_PAS_chr1-4_0489_subunit_degradation
   512 H2O + 512 ATP + PAS_chr1-4_0489_subunit => 512 H+ + 512 Phosphate + 13 L-Glutamine + 25 L-Glutamate + 512 ADP + 5 L-Methionine + 38 L-Serine + 37 L-Alanine + 18 L-Aspartate + 31 Glycine + 17 L-Asparagine + 14 L-Arginine + 2 L-Tryptophan + 16 L-Phenylalanine + 20 L-Lysine + 14 L-Tyrosine + 25 L-Threonine + L-Cysteine + 37 L-Leucine + 14 L-Histidine + 29 L-Valine + 15 L-Proline + 24 L-Isoleucine  (cytoplasm)

11372. PAS_chr1-4_0496 folding into c (PAS_chr1-4_0496_folding_c)
   PAS_chr1-4_0496_peptide => PAS_chr1-4_0496_folding  (cytoplasm)

11373. PAS_chr1-4_0496 Misfolding (PAS_chr1-4_0496_misfold_c)
   PAS_chr1-4_0496_folding => PAS_chr1-4_0496_misfolding  (cytoplasm)

11374. PAS_chr1-4_0496 Misfolding (PAS_chr1-4_0496_degradation_misfolding_c)
   PAS_chr1-4_0496_misfolding => PAS_chr1-4_0496_subunit  (cytoplasm)

11375. r_PAS_chr1-4_0496_subunit_degradation
   642 H2O + 642 ATP + PAS_chr1-4_0496_subunit => 642 H+ + 642 Phosphate + 26 L-Glutamine + 42 L-Glutamate + 642 ADP + 6 L-Methionine + 41 L-Serine + 26 L-Alanine + 23 L-Aspartate + 31 Glycine + 32 L-Asparagine + 20 L-Arginine + 6 L-Tryptophan + 25 L-Phenylalanine + 33 L-Lysine + 17 L-Tyrosine + 22 L-Threonine + 4 L-Cysteine + 55 L-Leucine + 6 L-Histidine + 33 L-Valine + 21 L-Proline + 26 L-Isoleucine  (cytoplasm)

11376. PAS_chr1-4_0519 folding into c (PAS_chr1-4_0519_folding_c)
   PAS_chr1-4_0519_peptide => PAS_chr1-4_0519_folding  (cytoplasm)

11377. PAS_chr1-4_0519 Misfolding (PAS_chr1-4_0519_misfold_c)
   PAS_chr1-4_0519_folding => PAS_chr1-4_0519_misfolding  (cytoplasm)

11378. PAS_chr1-4_0519 Misfolding (PAS_chr1-4_0519_degradation_misfolding_c)
   PAS_chr1-4_0519_misfolding => PAS_chr1-4_0519_subunit  (cytoplasm)

11379. r_PAS_chr1-4_0519_subunit_degradation
   661 H2O + 661 ATP + PAS_chr1-4_0519_subunit => 661 H+ + 661 Phosphate + 25 L-Glutamine + 65 L-Glutamate + 661 ADP + 9 L-Methionine + 44 L-Serine + 35 L-Alanine + 39 L-Aspartate + 10 Glycine + 39 L-Asparagine + 26 L-Arginine + 5 L-Tryptophan + 18 L-Phenylalanine + 46 L-Lysine + 19 L-Tyrosine + 23 L-Threonine + 5 L-Cysteine + 37 L-Leucine + 12 L-Histidine + 15 L-Valine + 21 L-Proline + 17 L-Isoleucine  (cytoplasm)

11380. PAS_chr1-4_0524 folding into c (PAS_chr1-4_0524_folding_c)
   PAS_chr1-4_0524_peptide => PAS_chr1-4_0524_folding  (cytoplasm)

11381. PAS_chr1-4_0524 Misfolding (PAS_chr1-4_0524_misfold_c)
   PAS_chr1-4_0524_folding => PAS_chr1-4_0524_misfolding  (cytoplasm)

11382. PAS_chr1-4_0524 Misfolding (PAS_chr1-4_0524_degradation_misfolding_c)
   PAS_chr1-4_0524_misfolding => PAS_chr1-4_0524_subunit  (cytoplasm)

11383. r_PAS_chr1-4_0524_subunit_degradation
   618 H2O + 618 ATP + PAS_chr1-4_0524_subunit => 618 H+ + 618 Phosphate + 18 L-Glutamine + 33 L-Glutamate + 618 ADP + 7 L-Methionine + 36 L-Serine + 26 L-Alanine + 28 L-Aspartate + 31 Glycine + 25 L-Asparagine + 12 L-Arginine + 6 L-Tryptophan + 23 L-Phenylalanine + 32 L-Lysine + 16 L-Tyrosine + 35 L-Threonine + 9 L-Cysteine + 47 L-Leucine + 17 L-Histidine + 29 L-Valine + 16 L-Proline + 31 L-Isoleucine  (cytoplasm)

11384. PAS_chr1-4_0534 folding into c (PAS_chr1-4_0534_folding_c)
   PAS_chr1-4_0534_peptide => PAS_chr1-4_0534_folding  (cytoplasm)

11385. PAS_chr1-4_0534 Misfolding (PAS_chr1-4_0534_misfold_c)
   PAS_chr1-4_0534_folding => PAS_chr1-4_0534_misfolding  (cytoplasm)

11386. PAS_chr1-4_0534 Misfolding (PAS_chr1-4_0534_degradation_misfolding_c)
   PAS_chr1-4_0534_misfolding => PAS_chr1-4_0534_subunit  (cytoplasm)

11387. r_PAS_chr1-4_0534_subunit_degradation
   1144 H2O + 1144 ATP + PAS_chr1-4_0534_subunit => 1144 H+ + 1144 Phosphate + 24 L-Glutamine + 57 L-Glutamate + 1144 ADP + 26 L-Methionine + 59 L-Serine + 48 L-Alanine + 61 L-Aspartate + 58 Glycine + 38 L-Asparagine + 32 L-Arginine + 20 L-Tryptophan + 34 L-Phenylalanine + 76 L-Lysine + 26 L-Tyrosine + 49 L-Threonine + 11 L-Cysteine + 76 L-Leucine + 19 L-Histidine + 63 L-Valine + 49 L-Proline + 55 L-Isoleucine  (cytoplasm)

11388. PAS_chr1-4_0545 folding into c (PAS_chr1-4_0545_folding_c)
   PAS_chr1-4_0545_peptide => PAS_chr1-4_0545_folding  (cytoplasm)

11389. PAS_chr1-4_0545 Misfolding (PAS_chr1-4_0545_misfold_c)
   PAS_chr1-4_0545_folding => PAS_chr1-4_0545_misfolding  (cytoplasm)

11390. PAS_chr1-4_0545 Misfolding (PAS_chr1-4_0545_degradation_misfolding_c)
   PAS_chr1-4_0545_misfolding => PAS_chr1-4_0545_subunit  (cytoplasm)

11391. r_PAS_chr1-4_0545_subunit_degradation
   534 H2O + 534 ATP + PAS_chr1-4_0545_subunit => 534 H+ + 534 Phosphate + 18 L-Glutamine + 14 L-Glutamate + 534 ADP + 5 L-Methionine + 31 L-Serine + 31 L-Alanine + 33 L-Aspartate + 24 Glycine + 26 L-Asparagine + 19 L-Arginine + 3 L-Tryptophan + 15 L-Phenylalanine + 23 L-Lysine + 16 L-Tyrosine + 27 L-Threonine + 6 L-Cysteine + 35 L-Leucine + 4 L-Histidine + 29 L-Valine + 16 L-Proline + 37 L-Isoleucine  (cytoplasm)

11392. PAS_chr1-4_0551 folding into c (PAS_chr1-4_0551_folding_c)
   PAS_chr1-4_0551_peptide => PAS_chr1-4_0551_folding  (cytoplasm)

11393. PAS_chr1-4_0551 Misfolding (PAS_chr1-4_0551_misfold_c)
   PAS_chr1-4_0551_folding => PAS_chr1-4_0551_misfolding  (cytoplasm)

11394. PAS_chr1-4_0551 Misfolding (PAS_chr1-4_0551_degradation_misfolding_c)
   PAS_chr1-4_0551_misfolding => PAS_chr1-4_0551_subunit  (cytoplasm)

11395. r_PAS_chr1-4_0551_subunit_degradation
   1752 H2O + 1752 ATP + PAS_chr1-4_0551_subunit => 1752 H+ + 1752 Phosphate + 53 L-Glutamine + 86 L-Glutamate + 1752 ADP + 29 L-Methionine + 126 L-Serine + 98 L-Alanine + 85 L-Aspartate + 111 Glycine + 67 L-Asparagine + 61 L-Arginine + 16 L-Tryptophan + 55 L-Phenylalanine + 62 L-Lysine + 33 L-Tyrosine + 62 L-Threonine + 15 L-Cysteine + 132 L-Leucine + 21 L-Histidine + 92 L-Valine + 63 L-Proline + 82 L-Isoleucine  (cytoplasm)

11396. PAS_chr1-4_0561 folding into c (PAS_chr1-4_0561_folding_c)
   PAS_chr1-4_0561_peptide => PAS_chr1-4_0561_folding  (cytoplasm)

11397. PAS_chr1-4_0561 Misfolding (PAS_chr1-4_0561_misfold_c)
   PAS_chr1-4_0561_folding => PAS_chr1-4_0561_misfolding  (cytoplasm)

11398. PAS_chr1-4_0561 Misfolding (PAS_chr1-4_0561_degradation_misfolding_c)
   PAS_chr1-4_0561_misfolding => PAS_chr1-4_0561_subunit  (cytoplasm)

11399. r_PAS_chr1-4_0561_subunit_degradation
   644 H2O + 644 ATP + PAS_chr1-4_0561_subunit => 644 H+ + 644 Phosphate + 22 L-Glutamine + 39 L-Glutamate + 644 ADP + 10 L-Methionine + 24 L-Serine + 36 L-Alanine + 28 L-Aspartate + 38 Glycine + 18 L-Asparagine + 20 L-Arginine + 3 L-Tryptophan + 21 L-Phenylalanine + 36 L-Lysine + 19 L-Tyrosine + 26 L-Threonine + 6 L-Cysteine + 53 L-Leucine + 9 L-Histidine + 28 L-Valine + 27 L-Proline + 34 L-Isoleucine  (cytoplasm)

11400. PAS_chr1-4_0566 folding into c (PAS_chr1-4_0566_folding_c)
   PAS_chr1-4_0566_peptide => PAS_chr1-4_0566_folding  (cytoplasm)

11401. PAS_chr1-4_0566 Misfolding (PAS_chr1-4_0566_misfold_c)
   PAS_chr1-4_0566_folding => PAS_chr1-4_0566_misfolding  (cytoplasm)

11402. PAS_chr1-4_0566 Misfolding (PAS_chr1-4_0566_degradation_misfolding_c)
   PAS_chr1-4_0566_misfolding => PAS_chr1-4_0566_subunit  (cytoplasm)

11403. r_PAS_chr1-4_0566_subunit_degradation
   495 H2O + 495 ATP + PAS_chr1-4_0566_subunit => 495 H+ + 495 Phosphate + 14 L-Glutamine + 21 L-Glutamate + 495 ADP + 10 L-Methionine + 33 L-Serine + 15 L-Alanine + 17 L-Aspartate + 21 Glycine + 24 L-Asparagine + 8 L-Arginine + 3 L-Tryptophan + 22 L-Phenylalanine + 22 L-Lysine + 17 L-Tyrosine + 20 L-Threonine + 7 L-Cysteine + 42 L-Leucine + 18 L-Histidine + 21 L-Valine + 18 L-Proline + 29 L-Isoleucine  (cytoplasm)

11404. PAS_chr1-4_0579 folding into c (PAS_chr1-4_0579_folding_c)
   PAS_chr1-4_0579_peptide => PAS_chr1-4_0579_folding  (cytoplasm)

11405. PAS_chr1-4_0579 Misfolding (PAS_chr1-4_0579_misfold_c)
   PAS_chr1-4_0579_folding => PAS_chr1-4_0579_misfolding  (cytoplasm)

11406. PAS_chr1-4_0579 Misfolding (PAS_chr1-4_0579_degradation_misfolding_c)
   PAS_chr1-4_0579_misfolding => PAS_chr1-4_0579_subunit  (cytoplasm)

11407. r_PAS_chr1-4_0579_subunit_degradation
   570 H2O + 570 ATP + PAS_chr1-4_0579_subunit => 570 H+ + 570 Phosphate + 11 L-Glutamine + 27 L-Glutamate + 570 ADP + 8 L-Methionine + 30 L-Serine + 20 L-Alanine + 33 L-Aspartate + 38 Glycine + 18 L-Asparagine + 25 L-Arginine + 6 L-Tryptophan + 18 L-Phenylalanine + 20 L-Lysine + 19 L-Tyrosine + 33 L-Threonine + 5 L-Cysteine + 46 L-Leucine + 10 L-Histidine + 29 L-Valine + 20 L-Proline + 24 L-Isoleucine  (cytoplasm)

11408. PAS_chr1-4_0598 folding into c (PAS_chr1-4_0598_folding_c)
   PAS_chr1-4_0598_peptide => PAS_chr1-4_0598_folding  (cytoplasm)

11409. PAS_chr1-4_0598 Misfolding (PAS_chr1-4_0598_misfold_c)
   PAS_chr1-4_0598_folding => PAS_chr1-4_0598_misfolding  (cytoplasm)

11410. PAS_chr1-4_0598 Misfolding (PAS_chr1-4_0598_degradation_misfolding_c)
   PAS_chr1-4_0598_misfolding => PAS_chr1-4_0598_subunit  (cytoplasm)

11411. r_PAS_chr1-4_0598_subunit_degradation
   936 H2O + 936 ATP + PAS_chr1-4_0598_subunit => 936 H+ + 936 Phosphate + 18 L-Glutamine + 49 L-Glutamate + 936 ADP + 15 L-Methionine + 35 L-Serine + 43 L-Alanine + 60 L-Aspartate + 41 Glycine + 38 L-Asparagine + 32 L-Arginine + 12 L-Tryptophan + 36 L-Phenylalanine + 72 L-Lysine + 24 L-Tyrosine + 40 L-Threonine + 4 L-Cysteine + 55 L-Leucine + 14 L-Histidine + 53 L-Valine + 25 L-Proline + 55 L-Isoleucine  (cytoplasm)

11412. PAS_chr1-4_0601_Post_translation_PSTA_sec_RAC_complex
   PAS_chr1-4_0601_peptide => PAS_chr1-4_0601_translocate_1  (cytoplasm)

11413. PAS_chr1-4_0601_Post_translation_PSTA_sec_Ssa1_Ydj1_Snl1_complex
   H2O + ATP + PAS_chr1-4_0601_translocate_1 => H+ + Phosphate + ADP + PAS_chr1-4_0601_translocate_2  (cytoplasm)

11414. PAS_chr1-4_0601_Post_translation_PSTA_sec_SEC61SEC63C_complex
   PAS_chr1-4_0601_translocate_2 => PAS_chr1-4_0601_translocate_3  (cytoplasm)

11415. PAS_chr1-4_0604 folding into c (PAS_chr1-4_0604_folding_c)
   PAS_chr1-4_0604_peptide => PAS_chr1-4_0604_folding  (cytoplasm)

11416. PAS_chr1-4_0604 Misfolding (PAS_chr1-4_0604_misfold_c)
   PAS_chr1-4_0604_folding => PAS_chr1-4_0604_misfolding  (cytoplasm)

11417. PAS_chr1-4_0604 Misfolding (PAS_chr1-4_0604_degradation_misfolding_c)
   PAS_chr1-4_0604_misfolding => PAS_chr1-4_0604_subunit  (cytoplasm)

11418. r_PAS_chr1-4_0604_subunit_degradation
   453 H2O + 453 ATP + PAS_chr1-4_0604_subunit => 453 H+ + 453 Phosphate + 14 L-Glutamine + 14 L-Glutamate + 453 ADP + 4 L-Methionine + 16 L-Serine + 36 L-Alanine + 22 L-Aspartate + 28 Glycine + 15 L-Asparagine + 11 L-Arginine + 5 L-Tryptophan + 17 L-Phenylalanine + 25 L-Lysine + 11 L-Tyrosine + 24 L-Threonine + L-Cysteine + 30 L-Leucine + 8 L-Histidine + 36 L-Valine + 16 L-Proline + 17 L-Isoleucine  (cytoplasm)

11419. PAS_chr1-4_0608 folding into c (PAS_chr1-4_0608_folding_c)
   PAS_chr1-4_0608_peptide => PAS_chr1-4_0608_folding  (cytoplasm)

11420. PAS_chr1-4_0608 Misfolding (PAS_chr1-4_0608_misfold_c)
   PAS_chr1-4_0608_folding => PAS_chr1-4_0608_misfolding  (cytoplasm)

11421. PAS_chr1-4_0608 Misfolding (PAS_chr1-4_0608_degradation_misfolding_c)
   PAS_chr1-4_0608_misfolding => PAS_chr1-4_0608_subunit  (cytoplasm)

11422. r_PAS_chr1-4_0608_subunit_degradation
   626 H2O + 626 ATP + PAS_chr1-4_0608_subunit => 626 H+ + 626 Phosphate + 16 L-Glutamine + 38 L-Glutamate + 626 ADP + 10 L-Methionine + 35 L-Serine + 35 L-Alanine + 27 L-Aspartate + 32 Glycine + 13 L-Asparagine + 16 L-Arginine + 6 L-Tryptophan + 34 L-Phenylalanine + 37 L-Lysine + 16 L-Tyrosine + 22 L-Threonine + 2 L-Cysteine + 49 L-Leucine + 8 L-Histidine + 24 L-Valine + 36 L-Proline + 27 L-Isoleucine  (cytoplasm)

11423. PAS_chr1-4_0617_Post_translation_PSTA_sec_RAC_complex
   PAS_chr1-4_0617_peptide => PAS_chr1-4_0617_translocate_1  (cytoplasm)

11424. PAS_chr1-4_0617_Post_translation_PSTA_sec_Ssa1_Ydj1_Snl1_complex
   H2O + ATP + PAS_chr1-4_0617_translocate_1 => H+ + Phosphate + ADP + PAS_chr1-4_0617_translocate_2  (cytoplasm)